Metabolic pathways - Grus americana (Whooping crane) (part 8 of 10)
KEGG pathway game01100
Organism: Grus americana (Whooping crane) (Eukaryotes > Animals > Birds > other Neoaves)
Derived from the reference map by orthology, which does not show that the pathway is active here.
Only part of this genome's gene assignments is listed here.

## Further reactions
  Thomsen-Friedenreich antigen <=> Sialyl T antigen. CMP-N-acetylneuraminate + Thomsen-Friedenreich antigen <=> CMP + Sialyl T antigen (R05913, EC 2.4.3.4). Catalysed by beta-galactoside alpha-2,3-sialyltransferase (sialyltransferase 4A): ST3GAL1 (129202461); beta-galactoside alpha-2,3-sialyltransferase (sialyltransferase 4B): ST3GAL2 (129212380).
  Sialyl T antigen <=> (Gal)1 (GalNAc)1 (Neu5Ac)2 (Ser/Thr)1. CMP-N-acetylneuraminate + Sialyl T antigen <=> CMP + G00027 (R05914, EC 2.4.3.7). Catalysed by N-acetylgalactosaminide alpha-2,6-sialyltransferase (sialyltransferase 7D): ST6GALNAC4 (129215606).
  (GalNAc)1 (GlcNAc)1 (Ser/Thr)1 <=> (Gal)1 (GalNAc)1 (GlcNAc)1 (Ser/Thr)1. UDP-D-galactose + G00031 <=> UDP + G00032 (R07628, EC 2.4.1.-). Catalysed by beta-1,4-galactosyltransferase 5: B4GALT5.
  Biotin <=> Biotinyl-5'-AMP. ATP + Biotin <=> Diphosphate + Biotinyl-5'-AMP (R01074, EC 6.3.4.10, 6.3.4.11, 6.3.4.15, 6.3.4.9). Catalysed by biotin---protein ligase: HLCS (129201895).
  Biotinyl-5'-AMP <=> Holo-[carboxylase]. Biotinyl-5'-AMP + Apo-[carboxylase] <=> AMP + Holo-[carboxylase] (R05145, EC 6.3.4.10, 6.3.4.11, 6.3.4.15, 6.3.4.9). Catalysed by biotin---protein ligase: HLCS.
  HCO3- <=> CO2. HCO3- + H+ <=> CO2 + H2O (R10092, EC 4.2.1.1). Catalysed by carbonic anhydrase 2: 129203594.
  Starch <=> Dextrin. Starch <=> Dextrin + Maltose (R02112, EC 3.2.1.1). Catalysed by alpha-amylase: 129209184.
  Maltodextrin <=> Maltose. Maltodextrin + H2O <=> Maltose (R11262, EC 3.2.1.1). Catalysed by alpha-amylase: 129209184.
  Maltose <=> D-Glucose. Maltose + H2O <=> 2 D-Glucose (R00028, EC 3.2.1.20). Catalysed by lysosomal alpha-glucosidase: 129213035, GAA; neutral alpha-glucosidase C: GANC.
  S-Adenosyl-L-homocysteine <=> S-Adenosyl-L-methionine. S-Adenosyl-L-methionine + Glycine <=> S-Adenosyl-L-homocysteine + Sarcosine (R00367, EC 2.1.1.20). Catalysed by glycine N-methyltransferase: GNMT (129204371).
  6-Pyruvoyltetrahydropterin <=> 6-Lactoyl-5,6,7,8-tetrahydropterin. 6-Lactoyl-5,6,7,8-tetrahydropterin + NADP+ <=> 6-Pyruvoyltetrahydropterin + NADPH + H+ (R04285, EC 1.1.1.184). Catalysed by carbonyl reductase 1: 129210353.
  6-Lactoyl-5,6,7,8-tetrahydropterin <=> Tetrahydrobiopterin. Tetrahydrobiopterin + NADP+ <=> 6-Lactoyl-5,6,7,8-tetrahydropterin + NADPH + H+ (R01813, EC 1.1.1.153). Catalysed by sepiapterin reductase: SPR.
  Tetrahydrobiopterin <=> Dihydrobiopterin. Dihydrobiopterin + NADH + H+ <=> Tetrahydrobiopterin + NAD+ (R01793, EC 1.5.1.34). Catalysed by dihydropteridine reductase: QDPR (129205552).
  7,8-Dihydrobiopterin <=> Sepiapterin. 7,8-Dihydrobiopterin + NADP+ <=> Sepiapterin + NADPH + H+ (R02975, EC 1.1.1.153, 1.1.1.184). Catalysed by sepiapterin reductase: SPR; carbonyl reductase 1: 129210353.
  Tetrahydrobiopterin <=> Dihydrobiopterin. Dihydrobiopterin + NADPH + H+ <=> Tetrahydrobiopterin + NADP+ (R01794, EC 1.5.1.34). Catalysed by dihydropteridine reductase: QDPR.
  Tetrahydrobiopterin <=> 4a-Hydroxytetrahydrobiopterin. L-Phenylalanine + Tetrahydrobiopterin + Oxygen <=> L-Tyrosine + 4a-Hydroxytetrahydrobiopterin (R07211, EC 1.14.16.1). Catalysed by phenylalanine-4-hydroxylase: PAH.
  4a-Hydroxytetrahydrobiopterin <=> Dihydrobiopterin. 4a-Hydroxytetrahydrobiopterin <=> Dihydrobiopterin + H2O (R04734, EC 4.2.1.96). Catalysed by 4a-hydroxytetrahydrobiopterin dehydratase: PCBD1 (129208440), PCBD2 (129212576).
  Tetrahydrobiopterin <=> 4a-Hydroxytetrahydrobiopterin. L-Tyrosine + Tetrahydrobiopterin + Oxygen <=> 3,4-Dihydroxy-L-phenylalanine + 4a-Hydroxytetrahydrobiopterin (R07212, EC 1.14.16.2). Catalysed by tyrosine 3-monooxygenase: TH.
  Tetrahydrobiopterin <=> 4a-Hydroxytetrahydrobiopterin. L-Tryptophan + Tetrahydrobiopterin + Oxygen <=> 5-Hydroxy-L-tryptophan + 4a-Hydroxytetrahydrobiopterin (R07213, EC 1.14.16.4). Catalysed by tryptophan 5-monooxygenase: TPH1, TPH2.
  6-(1'-Hydroxy-2'-oxopropyl)-tetrahydropterin <=> 6-Pyruvoyltetrahydropterin. 6-(1'-Hydroxy-2'-oxopropyl)-tetrahydropterin + NADP+ <=> 6-Pyruvoyltetrahydropterin + NADPH + H+ (R11763, EC 1.1.1.153). Catalysed by sepiapterin reductase: SPR.
  N-Acetylneuraminate <=> N-Acetyl-D-mannosamine. N-Acetylneuraminate <=> N-Acetyl-D-mannosamine + Pyruvate (R01811, EC 4.1.3.3). Catalysed by N-acetylneuraminate lyase: NPL (129209192).
  Tyramine <=> 4-Hydroxyphenylacetaldehyde. Tyramine + H2O + Oxygen <=> 4-Hydroxyphenylacetaldehyde + Ammonia + Hydrogen peroxide (R02382, EC 1.4.3.4). Catalysed by monoamine oxidase: 129209666.
  Very-long-chain acyl-CoA <=> Very-long-chain trans-2,3-dehydroacyl-CoA. Very-long-chain acyl-CoA + NADP+ <=> Very-long-chain trans-2,3-dehydroacyl-CoA + NADPH + H+ (R10828, EC 1.3.1.93). Catalysed by very-long-chain enoyl-CoA reductase: TECR (129198549), 129209085.
  Sphinganine <=> Sphinganine 1-phosphate. ATP + Sphinganine <=> ADP + Sphinganine 1-phosphate (R02976, EC 2.7.1.91). Catalysed by sphingosine kinase: SPHK1.
  Sphinganine 1-phosphate <=> Ethanolamine phosphate. Sphinganine 1-phosphate <=> Ethanolamine phosphate + Hexadecanal (R02464, EC 4.1.2.27). Catalysed by sphinganine-1-phosphate aldolase: SGPL1.
  Ethanolamine phosphate <=> Acetaldehyde. Ethanolamine phosphate + H2O <=> Acetaldehyde + Ammonia + Orthophosphate (R00748, EC 4.2.3.2). Catalysed by ethanolamine-phosphate phospho-lyase: ETNPPL (129206041).
  Sphinganine <=> Dihydroceramide. Dihydroceramide + H2O <=> Fatty acid + Sphinganine (R06518, EC 3.5.1.23). Catalysed by dihydroceramidase: ACER3 (129207195); acid ceramidase: ASAH1; neutral ceramidase: 129208456.
  Sphinganine <=> Sphinganine 1-phosphate. Sphinganine 1-phosphate + H2O <=> Sphinganine + Orthophosphate (R06520, EC 3.1.3.4). Catalysed by phospholipid phosphatase: PLPP2, PLPP1, PLPP3; sphingosine-1-phosphate phosphatase 1: SGPP1 (129207446); sphingosine-1-phosphate phosphotase 2: SGPP2 (129210186).
  Phytosphingosine <=> Phytoceramide. Phytoceramide + H2O <=> Fatty acid + Phytosphingosine (R06528, EC 3.5.1.23). Catalysed by acid ceramidase: ASAH1; neutral ceramidase: 129208456.
  N-Acylsphingosine <=> Ceramide 1-phosphate. ATP + N-Acylsphingosine <=> ADP + Ceramide 1-phosphate (R01495, EC 2.7.1.138). Catalysed by ceramide kinase: CERK (129215785).
  N-Acylsphingosine <=> Sphingosine. Acyl-CoA + Sphingosine <=> CoA + N-Acylsphingosine (R01496, EC 2.3.1.291, 2.3.1.297, 2.3.1.298, 2.3.1.299). Catalysed by sphingoid base N-stearoyltransferase: CERS1; sphingoid base N-palmitoyltransferase: CERS5, CERS6; very-long-chain ceramide synthase / ultra-long-chain ceramide synthase: CERS3.
  Sphingosine <=> Psychosine. UDP-alpha-D-galactose + Sphingosine <=> UDP + Psychosine (R01928, EC 2.4.1.47). Catalysed by ceramide galactosyltransferase: UGT8, 129208707.
  Sphingosine <=> Sphingosine 1-phosphate. Sphingosine 1-phosphate + H2O <=> Sphingosine + Orthophosphate (R06521, EC 3.1.3.4). Catalysed by phospholipid phosphatase: PLPP2, PLPP1, PLPP3; sphingosine-1-phosphate phosphatase 1: SGPP1; sphingosine-1-phosphate phosphotase 2: SGPP2.
  Sphingosine <=> Psychosine. Psychosine + H2O <=> D-Galactose + Sphingosine (R13179, EC 3.2.1.46). Catalysed by galactosylceramidase: GALC (129206660).
  N-Acylsphingosine <=> Glucosylceramide. Glucosylceramide + H2O <=> D-Glucose + N-Acylsphingosine (R01498, EC 3.2.1.45). Catalysed by glucosylceramidase: 129197642, GBA1 (129197814); non-lysosomal glucosylceramidase: GBA2 (129199747).
  N-Acylsphingosine <=> Sphingomyelin. Sphingomyelin + H2O <=> N-Acylsphingosine + Choline phosphate (R02541, EC 3.1.4.12). Catalysed by sphingomyelin phosphodiesterase: SMPD1 (129201921); sphingomyelin phosphodiesterase 2: SMPD2 (129196402); sphingomyelin phosphodiesterase 3: SMPD3 (129212218); sphingomyelin phosphodiesterase 4: SMPD4 (129213766); ectonucleotide pyrophosphatase/phosphodiesterase family member 7: ENPP7 (129214823).
  N-Acylsphingosine <=> Galactosylceramide. Galactosylceramide + H2O <=> D-Galactose + N-Acylsphingosine (R03617, EC 3.2.1.46). Catalysed by galactosylceramidase: GALC.
  Galactosylceramide <=> GM4. Galactosylceramide + N-Acetylneuraminate <=> GM4 + H2O (R04018, EC 3.2.1.18). Catalysed by sialidase-2/3/4: NEU4 (129209853), NEU2 (129210158).
  Galactosylceramide <=> Sulfatide. Sulfatide + H2O <=> Galactosylceramide + Sulfate (R04856, EC 3.1.6.8). Catalysed by arylsulfatase A: ARSA (129200281).
  N-Acylsphingosine <=> Ceramide 1-phosphate. Ceramide 1-phosphate + H2O <=> N-Acylsphingosine + Orthophosphate (R06522, EC 3.1.3.4). Catalysed by phospholipid phosphatase: PLPP2, PLPP1, PLPP3; sphingosine-1-phosphate phosphatase 1: SGPP1; sphingosine-1-phosphate phosphotase 2: SGPP2.
  N-Acylsphingosine <=> Sphingomyelin. N-Acylsphingosine + Phosphatidylcholine <=> Sphingomyelin + 1,2-Diacyl-sn-glycerol (R08969, EC 2.7.8.27). Catalysed by sphingomyelin synthase / ceramide phosphoethanolamine synthase / phosphatidylethanolamine phospholipase C: SGMS2 (129206129), SGMS1 (129208455).
  S-(Hydroxymethyl)glutathione <=> S-Formylglutathione. S-(Hydroxymethyl)glutathione + NAD+ <=> S-Formylglutathione + NADH + H+ (R06983, EC 1.1.1.284). Catalysed by S-(hydroxymethyl)glutathione dehydrogenase / alcohol dehydrogenase: 129205768.
  S-Formylglutathione <=> Formate. S-Formylglutathione + H2O <=> Formate + Glutathione (R00527, EC 3.1.2.12). Catalysed by S-formylglutathione hydrolase: ESD (129210655).
  (GlcNAc)2 (Man)5 (Asn)1 <=> (GlcNAc)3 (Man)5 (Asn)1. UDP-N-acetyl-D-glucosamine + G00012 <=> UDP + G00013 (R05983, EC 2.4.1.101). Catalysed by alpha-1,3-mannosyl-glycoprotein beta-1,2-N-acetylglucosaminyltransferase: MGAT1 (129198328).
  (GalNAc)2 (GlcA)1 (S)2 <=> DWA-2. G12336 + H2O <=> DWA-2 + N-Acetylgalactosamine 4-sulfate (R07825, EC 3.2.1.35). Catalysed by hyaluronoglucosaminidase: 129198959, SPAM1, HYAL1, HYAL2.
  Molybdoenzyme molybdenum cofactor <=> Thio-molybdenum cofactor. Molybdoenzyme molybdenum cofactor + L-Cysteine + Reduced acceptor + H+ <=> Thio-molybdenum cofactor + L-Alanine + H2O + Acceptor (R11583, EC 2.8.1.9). Catalysed by molybdenum cofactor sulfurtransferase: MOCOS (129202207).
  Dopamine <=> 3,4-Dihydroxyphenylacetaldehyde. Dopamine + H2O + Oxygen <=> 3,4-Dihydroxyphenylacetaldehyde + Ammonia + Hydrogen peroxide (R04300, EC 1.4.3.4). Catalysed by monoamine oxidase: 129209666.
  3-Methoxytyramine <=> 3-Methoxy-4-hydroxyphenylacetaldehyde. 3-Methoxytyramine + H2O + Oxygen <=> 3-Methoxy-4-hydroxyphenylacetaldehyde + Hydrogen peroxide + Ammonia (R04890, EC 1.4.3.4). Catalysed by monoamine oxidase: 129209666.
  gamma-L-Glutamyl-L-cysteine <=> 5-Oxoproline + L-Cysteine (R02743, EC 4.3.2.9). Catalysed by gamma-glutamylcyclotransferase: GGCT (129202289).
  5-Oxoproline <=> L-Glutamate. ATP + 5-Oxoproline + 2 H2O <=> ADP + Orthophosphate + L-Glutamate (R00251, EC 3.5.2.9). Catalysed by 5-oxoprolinase (ATP-hydrolysing): OPLAH (129203703).
  Propanoate <=> Propanoyl-CoA. ATP + Propanoate + CoA <=> AMP + Diphosphate + Propanoyl-CoA (R00925, EC 6.2.1.1, 6.2.1.17). Catalysed by acetyl-CoA synthetase: ACSS1, 129206838, ACSS2; propionyl-CoA synthetase: ACSS3 (129209054).
  D-Tagatose 6-phosphate <=> D-Tagatose 1,6-bisphosphate. D-Tagatose 6-phosphate + ATP <=> D-Tagatose 1,6-bisphosphate + ADP (R03236, EC 2.7.1.11). Catalysed by 6-phosphofructokinase 1: PFKM, PFKP, PFKL.
  D-Tagatose 6-phosphate <=> D-Tagatose 1,6-bisphosphate. CTP + D-Tagatose 6-phosphate <=> CDP + D-Tagatose 1,6-bisphosphate (R03237, EC 2.7.1.11). Catalysed by 6-phosphofructokinase 1: PFKM, PFKP, PFKL.
  D-Tagatose 6-phosphate <=> D-Tagatose 1,6-bisphosphate. UTP + D-Tagatose 6-phosphate <=> UDP + D-Tagatose 1,6-bisphosphate (R03238, EC 2.7.1.11). Catalysed by 6-phosphofructokinase 1: PFKM, PFKP, PFKL.
  D-Tagatose 6-phosphate <=> D-Tagatose 1,6-bisphosphate. ITP + D-Tagatose 6-phosphate <=> IDP + D-Tagatose 1,6-bisphosphate (R03239, EC 2.7.1.11). Catalysed by 6-phosphofructokinase 1: PFKM, PFKP, PFKL.
  D-myo-Inositol 1,4,5-trisphosphate <=> 1D-myo-Inositol 1,4-bisphosphate. D-myo-Inositol 1,4,5-trisphosphate + H2O <=> 1D-myo-Inositol 1,4-bisphosphate + Orthophosphate (R03394, EC 3.1.3.56). Catalysed by inositol polyphosphate 5-phosphatase INPP5J/K: INPP5J, INPP5K.
  myo-Inositol 4-phosphate <=> myo-Inositol. myo-Inositol 4-phosphate + H2O <=> myo-Inositol + Orthophosphate (R01186, EC 3.1.3.25). Catalysed by myo-inositol-1(or 4)-monophosphatase: IMPA2, IMPA1.
  D-myo-Inositol 1,4,5-trisphosphate <=> 1D-myo-Inositol 1,3,4,5-tetrakisphosphate. 1D-myo-Inositol 1,3,4,5-tetrakisphosphate + H2O <=> D-myo-Inositol 1,4,5-trisphosphate + Orthophosphate (R03434, EC 3.1.3.62). Catalysed by multiple inositol-polyphosphate phosphatase / 2,3-bisphosphoglycerate 3-phosphatase: MINPP1.
  1D-myo-Inositol 1,3,4,5-tetrakisphosphate <=> 1D-myo-Inositol 1,3,4-trisphosphate. ATP + 1D-myo-Inositol 1,3,4-trisphosphate <=> ADP + 1D-myo-Inositol 1,3,4,5-tetrakisphosphate (R03428, EC 2.7.1.159). Catalysed by inositol-1,3,4-trisphosphate 5/6-kinase / inositol-tetrakisphosphate 1-kinase: ITPK1.
  D-myo-Inositol 1,4,5-trisphosphate <=> 1D-myo-Inositol 1,4,5,6-tetrakisphosphate. ATP + D-myo-Inositol 1,4,5-trisphosphate <=> ADP + 1D-myo-Inositol 1,4,5,6-tetrakisphosphate (R05800, EC 2.7.1.151). Catalysed by inositol-polyphosphate multikinase: IPMK.
  1D-myo-Inositol 1,4,5,6-tetrakisphosphate <=> 1D-myo-Inositol 1,3,4,5,6-pentakisphosphate. ATP + 1D-myo-Inositol 1,4,5,6-tetrakisphosphate <=> ADP + 1D-myo-Inositol 1,3,4,5,6-pentakisphosphate (R05801, EC 2.7.1.151). Catalysed by inositol-polyphosphate multikinase: IPMK.
  4-Aminobutyraldehyde <=> 4-Aminobutanoate. 4-Aminobutyraldehyde + NADP+ + H2O <=> 4-Aminobutanoate + NADPH + H+ (R01986, EC 1.2.1.3). Catalysed by aldehyde dehydrogenase family 9 member A1: ALDH9A1; aldehyde dehydrogenase family 7 member A1: ALDH7A1.
  4-Aminobutyraldehyde <=> 4-Aminobutanoate. 4-Aminobutyraldehyde + NAD+ + H2O <=> 4-Aminobutanoate + NADH + H+ (R02549, EC 1.2.1.3). Catalysed by aldehyde dehydrogenase family 9 member A1: ALDH9A1; aldehyde dehydrogenase family 7 member A1: ALDH7A1.
  Putrescine <=> N-Acetylputrescine. Acetyl-CoA + Putrescine <=> CoA + N-Acetylputrescine (R01154, EC 2.3.1.57). Catalysed by diamine N-acetyltransferase: SAT1 (129198918).
  Spermidine <=> Spermine. S-Adenosylmethioninamine + Spermidine <=> 5'-Methylthioadenosine + Spermine (R02869, EC 2.5.1.22). Catalysed by spermine synthase: SMS (129212164).
  5-Hydroxy-L-tryptophan <=> 5-Hydroxy-N-formylkynurenine. 5-Hydroxy-L-tryptophan + Oxygen <=> 5-Hydroxy-N-formylkynurenine (R02702, EC 1.13.11.52). Catalysed by indoleamine 2,3-dioxygenase: 129196802.
  L-Noradrenaline <=> 3,4-Dihydroxymandelaldehyde. L-Noradrenaline + H2O + Oxygen <=> 3,4-Dihydroxymandelaldehyde + Ammonia + Hydrogen peroxide (R02532, EC 1.4.3.4). Catalysed by monoamine oxidase: 129209666.
  3,4-Dihydroxymandelaldehyde <=> L-Adrenaline. L-Adrenaline + H2O + Oxygen <=> 3,4-Dihydroxymandelaldehyde + Methylamine + Hydrogen peroxide (R02919, EC 1.4.3.4). Catalysed by monoamine oxidase: 129209666.
  L-Metanephrine <=> 3-Methoxy-4-hydroxyphenylglycolaldehyde. L-Metanephrine + H2O + Oxygen <=> 3-Methoxy-4-hydroxyphenylglycolaldehyde + Hydrogen peroxide + Methylamine (R04894, EC 1.4.3.4). Catalysed by monoamine oxidase: 129209666.
  3,4-Dihydroxymandelaldehyde <=> 3,4-Dihydroxyphenylethyleneglycol. 3,4-Dihydroxyphenylethyleneglycol + NAD+ <=> 3,4-Dihydroxymandelaldehyde + NADH + H+ (R04880, EC 1.1.1.1). Catalysed by S-(hydroxymethyl)glutathione dehydrogenase / alcohol dehydrogenase: 129205768.
  L-Normetanephrine <=> 3-Methoxy-4-hydroxyphenylglycolaldehyde. L-Normetanephrine + H2O + Oxygen <=> 3-Methoxy-4-hydroxyphenylglycolaldehyde + Ammonia + Hydrogen peroxide (R04893, EC 1.4.3.4). Catalysed by monoamine oxidase: 129209666.
  3'-Phosphoadenylyl sulfate <=> Adenylyl sulfate. 3'-Phosphoadenylyl sulfate + H2O <=> Adenylyl sulfate + Orthophosphate (R00508, EC 3.1.3.7). Catalysed by 3'(2'), 5'-bisphosphate nucleotidase: BPNT1 (129204341); Golgi-resident PAP phosphatase: BPNT2 (129202960).
  UDP-alpha-D-galactose <=> Lactose. UDP-alpha-D-galactose + D-Glucose <=> UDP + Lactose (R00503, EC 2.4.1.22). Catalysed by beta-1,4-galactosyltransferase 1: B4GALT1; beta-1,4-galactosyltransferase 2: B4GALT2.
  Lactose <=> alpha-D-Glucose + D-Galactose. Lactose + H2O <=> alpha-D-Glucose + D-Galactose (R01678, EC 3.2.1.108, 3.2.1.23). Catalysed by lactase-phlorizin hydrolase: LCT (129207983); beta-galactosidase: GLB1.
  Raffinose <=> Sucrose. Raffinose + H2O <=> D-Galactose + Sucrose (R01103, EC 3.2.1.22). Catalysed by alpha-galactosidase: GLA (129211848).
  Melibiose <=> D-Glucose. Melibiose + H2O <=> D-Galactose + D-Glucose (R01101, EC 3.2.1.22). Catalysed by alpha-galactosidase: GLA.
  D-Gal alpha 1->6D-Gal alpha 1->6D-Glucose <=> D-Galactose. D-Gal alpha 1->6D-Gal alpha 1->6D-Glucose + H2O <=> D-Galactose + Melibiose (R05549, EC 3.2.1.22). Catalysed by alpha-galactosidase: GLA.
  Raffinose <=> Stachyose. Stachyose + H2O <=> Raffinose + D-Galactose (R03634, EC 3.2.1.22). Catalysed by alpha-galactosidase: GLA.
  1-Alkyl-2-acylglycerol <=> 1-Alkyl-2-acylglycerophosphoethanolamine. CDP-ethanolamine + 1-Alkyl-2-acylglycerol <=> CMP + 1-Alkyl-2-acylglycerophosphoethanolamine (R06364, EC 2.7.8.1). Catalysed by ethanolaminephosphotransferase: 129202447, SELENOI; choline/ethanolamine phosphotransferase: CEPT1.
  sn-Glycerol 3-phosphate <=> Glycerone phosphate. sn-Glycerol 3-phosphate + NAD+ <=> Glycerone phosphate + NADH + H+ (R00842, EC 1.1.1.8). Catalysed by glycerol-3-phosphate dehydrogenase (NAD+): GPD1 (129198027), GPD1L (129202739), 129208021.
  sn-Glycerol 3-phosphate <=> Glycerol. ATP + Glycerol <=> ADP + sn-Glycerol 3-phosphate (R00847, EC 2.7.1.30). Catalysed by glycerol kinase: GK (129199267).
  sn-Glycerol 3-phosphate <=> Glycerone phosphate. sn-Glycerol 3-phosphate + FAD <=> Glycerone phosphate + FADH2 (R00848, EC 1.1.5.3). Catalysed by glycerol-3-phosphate dehydrogenase: GPD2 (129207922).
  Acylglycerone phosphate <=> O-Alkylglycerone phosphate. Acylglycerone phosphate + Long-chain alcohol <=> O-Alkylglycerone phosphate + Long-chain acid anion (R04311, EC 2.5.1.26). Catalysed by alkyldihydroxyacetonephosphate synthase: AGPS (129207914).
  1-Alkyl-2-acetyl-sn-glycerol <=> 2-Acetyl-1-alkyl-sn-glycero-3-phosphocholine. CDP-choline + 1-Alkyl-2-acetyl-sn-glycerol <=> CMP + 2-Acetyl-1-alkyl-sn-glycero-3-phosphocholine (R04321, EC 2.7.8.2). Catalysed by choline/ethanolamine phosphotransferase: CEPT1.
  2-Acetyl-1-alkyl-sn-glycero-3-phosphocholine <=> 1-Organyl-2-lyso-sn-glycero-3-phosphocholine. Acetyl-CoA + 1-Organyl-2-lyso-sn-glycero-3-phosphocholine <=> CoA + 2-Acetyl-1-alkyl-sn-glycero-3-phosphocholine (R03437, EC 2.3.1.67). Catalysed by lysophosphatidylcholine acyltransferase / lyso-PAF acetyltransferase: LPCAT1 (129203313), LPCAT2 (129212339).
  1-Organyl-2-lyso-sn-glycero-3-phosphocholine <=> 1-Radyl-2-acyl-sn-glycero-3-phosphocholine. Acyl-CoA + 1-Organyl-2-lyso-sn-glycero-3-phosphocholine <=> CoA + 1-Radyl-2-acyl-sn-glycero-3-phosphocholine (R03438, EC 2.3.1.23). Catalysed by lysophosphatidylcholine acyltransferase / lyso-PAF acetyltransferase: LPCAT1, LPCAT2.
  1-Organyl-2-lyso-sn-glycero-3-phosphocholine <=> 1-Radyl-2-acyl-sn-glycero-3-phosphocholine. 1-Radyl-2-acyl-sn-glycero-3-phosphocholine + H2O <=> 1-Organyl-2-lyso-sn-glycero-3-phosphocholine + Carboxylate (R07387, EC 3.1.1.4). Catalysed by secretory phospholipase A2: 129196267, PLA2G12A, PLA2G12B, PLA2G10, PLA2G3, PLA2G1B, 129215945; phospholipase B1, membrane-associated: PLB1; cytosolic phospholipase A2: 129206792, 129206922; calcium-independent phospholipase A2: PLA2G6.
  2-Acetyl-1-alkyl-sn-glycero-3-phosphocholine <=> 1-Organyl-2-lyso-sn-glycero-3-phosphocholine. 2-Acetyl-1-alkyl-sn-glycero-3-phosphocholine + H2O <=> 1-Organyl-2-lyso-sn-glycero-3-phosphocholine + Acetate (R04452, EC 3.1.1.47). Catalysed by platelet-activating factor acetylhydrolase IB subunit alpha: PAFAH1B1 (129215122); platelet-activating factor acetylhydrolase IB subunit beta/gamma: PAFAH1B2 (129196216).
  1,2-Diacyl-sn-glycerol <=> Phosphatidate. ATP + 1,2-Diacyl-sn-glycerol <=> ADP + Phosphatidate (R02240, EC 2.7.1.107). Catalysed by diacylglycerol kinase (ATP): DGKA (129198071), DGKI (129198741), DGKQ (129199286), DGKB (129203138), DGKZ (129206802), 129210151, DGKD (129210233), DGKH (129210264), 129211874, DGKE (129214683).
  N-Acetyl-D-glucosamine 6-phosphate <=> D-Glucosamine 6-phosphate. N-Acetyl-D-glucosamine 6-phosphate + H2O <=> D-Glucosamine 6-phosphate + Acetate (R02059, EC 3.5.1.25). Catalysed by N-acetylglucosamine-6-phosphate deacetylase: AMDHD2 (129213504).
  cis-4-Hydroxy-D-proline <=> 1-Pyrroline-4-hydroxy-2-carboxylate. cis-4-Hydroxy-D-proline + Oxygen <=> 1-Pyrroline-4-hydroxy-2-carboxylate + Hydrogen peroxide (R04221, EC 1.4.3.3). Catalysed by D-amino-acid oxidase: DAO.
  3-(Methylthio)propanoate <=> 1,2-Dihydroxy-5-(methylthio)pent-1-en-3-one. 1,2-Dihydroxy-5-(methylthio)pent-1-en-3-one + Oxygen <=> 3-(Methylthio)propanoate + Formate + CO (R07363, EC 1.13.11.53). Catalysed by 1,2-dihydroxy-3-keto-5-methylthiopentene dioxygenase: ADI1.
  Ethylene oxide <=> Ethylene glycol. Ethylene oxide + H2O <=> Ethylene glycol (R05842, EC 3.3.2.10). Catalysed by soluble epoxide hydrolase / lipid-phosphate phosphatase: EPHX2 (129204057).
  Phytic acid <=> 1-Diphosinositol pentakisphosphate. ATP + Phytic acid <=> ADP + 1-Diphosinositol pentakisphosphate (R05799, EC 2.7.4.24). Catalysed by inositol-hexakisphosphate/diphosphoinositol-pentakisphosphate 1-kinase: PPIP5K2 (129199754), PPIP5K1 (129210710).
  1-Diphosinositol pentakisphosphate <=> 1D-myo-Inositol 1,5-bis(diphosphate) 2,3,4,6-tetrakisphosphate. ATP + 1-Diphosinositol pentakisphosphate <=> ADP + 1D-myo-Inositol 1,5-bis(diphosphate) 2,3,4,6-tetrakisphosphate (R10548, EC 2.7.4.21). Catalysed by inositol-hexakisphosphate 5-kinase: IP6K3 (129196571), IP6K2 (129211289), IP6K1 (129211386).
  Phytic acid <=> 5-PP-InsP5. ATP + Phytic acid <=> ADP + 5-PP-InsP5 (R09087, EC 2.7.4.21). Catalysed by inositol-hexakisphosphate 5-kinase: IP6K3, IP6K2, IP6K1.
  5-PP-InsP5 <=> 1D-myo-Inositol 1,5-bis(diphosphate) 2,3,4,6-tetrakisphosphate. ATP + 5-PP-InsP5 <=> ADP + 1D-myo-Inositol 1,5-bis(diphosphate) 2,3,4,6-tetrakisphosphate (R08964, EC 2.7.4.24). Catalysed by inositol-hexakisphosphate/diphosphoinositol-pentakisphosphate 1-kinase: PPIP5K2, PPIP5K1.
  Calcidiol <=> Secalciferol. Calcidiol + 2 Reduced adrenal ferredoxin + 2 H+ + Oxygen <=> Secalciferol + 2 Oxidized adrenal ferredoxin + H2O (R09516, EC 1.14.15.16). Catalysed by vitamin D3 24-hydroxylase: 129214337.
  Calcitriol <=> Calcitetrol. Calcitriol + 2 Reduced adrenal ferredoxin + 2 H+ + Oxygen <=> Calcitetrol + 2 Oxidized adrenal ferredoxin + H2O (R09515, EC 1.14.15.16). Catalysed by vitamin D3 24-hydroxylase: 129214337.
  1-Acylglycerol <=> 1-Acyl-sn-glycerol 3-phosphate. ATP + 1-Acylglycerol <=> ADP + 1-Acyl-sn-glycerol 3-phosphate (R02757, EC 2.7.1.94). Catalysed by acylglycerol kinase: AGK (129203539).
  1-Acylglycerol <=> 1,2-Diacyl-sn-glycerol. Acyl-CoA + 1-Acylglycerol <=> CoA + 1,2-Diacyl-sn-glycerol (R03755, EC 2.3.1.22). Catalysed by 2-acylglycerol O-acyltransferase 2: MOGAT2 (129201795); 2-acylglycerol O-acyltransferase 1: MOGAT1 (129210187).
  1-Acylglycerol <=> 1,2-Diacyl-sn-glycerol. 2,3-Dehydroacyl-CoA + 1-Acylglycerol <=> CoA + 1,2-Diacyl-sn-glycerol (R03756, EC 2.3.1.22). Catalysed by 2-acylglycerol O-acyltransferase 2: MOGAT2; 2-acylglycerol O-acyltransferase 1: MOGAT1.
  Lactosylceramide <=> Globotriaosylceramide. H2O + Globotriaosylceramide <=> D-Galactose + Lactosylceramide (R05961, EC 3.2.1.22). Catalysed by alpha-galactosidase: GLA.
  Galactosylgloboside <=> Monosialylgalactosylgloboside. CMP-N-acetylneuraminate + Galactosylgloboside <=> CMP + Monosialylgalactosylgloboside (R05967, EC 2.4.3.2). Catalysed by beta-galactoside alpha-2,3-sialyltransferase (sialyltransferase 4A): ST3GAL1; beta-galactoside alpha-2,3-sialyltransferase (sialyltransferase 4B): ST3GAL2.
  Monosialylgalactosylgloboside <=> V3(NeuAc)2-Gb5Cer. Monosialylgalactosylgloboside + CMP-N-acetylneuraminate <=> V3(NeuAc)2-Gb5Cer + CMP (R13175, EC 2.4.3.8). Catalysed by alpha-N-acetylneuraminate alpha-2,8-sialyltransferase (sialyltransferase 8A): ST8SIA1.
  Globoside <=> IV4-alpha-Gal-Gb4Cer. UDP-D-galactose + Globoside <=> UDP + IV4-alpha-Gal-Gb4Cer (R11376, EC 2.4.1.228). Catalysed by lactosylceramide 4-alpha-galactosyltransferase: 129206357.
  NORint <=> NOR2 antigen. UDP-D-galactose + NORint <=> UDP + NOR2 antigen (R11377, EC 2.4.1.228). Catalysed by lactosylceramide 4-alpha-galactosyltransferase: 129206357.
  GM1 <=> GD1a. CMP-N-acetylneuraminate + GM1 <=> CMP + GD1a (R05942, EC 2.4.3.2). Catalysed by beta-galactoside alpha-2,3-sialyltransferase (sialyltransferase 4A): ST3GAL1; beta-galactoside alpha-2,3-sialyltransferase (sialyltransferase 4B): ST3GAL2.
  GD1a <=> GT1a. CMP-N-acetylneuraminate + GD1a <=> CMP + GT1a (R05943, EC 2.4.3.-). Catalysed by alpha-N-acetyl-neuraminate alpha-2,8-sialyltransferase (sialyltransferase 8E): ST8SIA5.
  GM2 <=> GM1. GM1 + H2O <=> GM2 + D-Galactose (R06010, EC 3.2.1.23). Catalysed by beta-galactosidase: GLB1.
  GD1b <=> GT1b. CMP-N-acetylneuraminate + GD1b <=> CMP + GT1b (R05949, EC 2.4.3.2). Catalysed by beta-galactoside alpha-2,3-sialyltransferase (sialyltransferase 4A): ST3GAL1; beta-galactoside alpha-2,3-sialyltransferase (sialyltransferase 4B): ST3GAL2.
  GT1b <=> GQ1b. CMP-N-acetylneuraminate + GT1b <=> CMP + GQ1b (R05950, EC 2.4.99.-). Catalysed by alpha-N-acetyl-neuraminate alpha-2,8-sialyltransferase (sialyltransferase 8E): ST8SIA5.
  Choline phosphate <=> Choline. Choline phosphate + H2O <=> Choline + Orthophosphate (R06871, EC 3.1.3.75). Catalysed by phosphoethanolamine/phosphocholine phosphatase: PHOSPHO1 (129195683).
  Phosphatidylethanolamine <=> Phosphatidate. Phosphatidylethanolamine + H2O <=> Ethanolamine + Phosphatidate (R02051, EC 3.1.4.4). Catalysed by phospholipase D1/2: PLD1; phospholipase D3/4: PLD3, PLD4.
  Phosphatidylethanolamine <=> Phosphatidylserine. Phosphatidylethanolamine + L-Serine <=> Phosphatidylserine + Ethanolamine (R07376, EC 2.7.8.29). Catalysed by phosphatidylserine synthase 2: PTDSS2 (129207167).
  CDP-diacylglycerol <=> Phosphatidylglycerophosphate. CDP-diacylglycerol + sn-Glycerol 3-phosphate <=> CMP + Phosphatidylglycerophosphate (R01801, EC 2.7.8.5). Catalysed by CDP-diacylglycerol---glycerol-3-phosphate 3-phosphatidyltransferase: PGS1 (129214513).
  CDP-diacylglycerol + Phosphatidylglycerol <=> Cardiolipin. Phosphatidylglycerol + CDP-diacylglycerol <=> Cardiolipin + CMP (R02030, EC 2.7.8.41). Catalysed by cardiolipin synthase (CMP-forming): 129203933.
  D-Glucose 6-phosphate <=> D-Glucose. ATP + D-Glucose <=> ADP + D-Glucose 6-phosphate (R00299, EC 2.7.1.1, 2.7.1.2). Catalysed by hexokinase: HK2, HK1, 129208990, HK3; glucokinase: GCK.
  D-Glucose 6-phosphate <=> D-Glucose. D-Glucose 6-phosphate + H2O <=> D-Glucose + Orthophosphate (R00303, EC 3.1.3.9). Catalysed by glucose-6-phosphatase: G6PC1, G6PC3, G6PC2.
  D-Glucose 6-phosphate <=> D-Fructose 6-phosphate (R00771, EC 5.3.1.9). Catalysed by glucose-6-phosphate isomerase: GPI.
  D-Glucose 6-phosphate <=> 1D-myo-Inositol 3-phosphate (R07324, EC 5.5.1.4). Catalysed by myo-inositol-1-phosphate synthase: ISYNA1 (129197215).
  D-Ornithine <=> 5-Amino-2-oxopentanoic acid. D-Ornithine + H2O + Oxygen <=> 5-Amino-2-oxopentanoic acid + Ammonia + Hydrogen peroxide (R02457, EC 1.4.3.3). Catalysed by D-amino-acid oxidase: DAO.
  Lactosylceramide <=> Glucosylceramide. Lactosylceramide + H2O <=> Glucosylceramide + D-Galactose (R03355, EC 3.2.1.23). Catalysed by beta-galactosidase: GLB1.
  Asialo-GM1 <=> GM1b. CMP-N-acetylneuraminate + Asialo-GM1 <=> CMP + GM1b (R05957, EC 2.4.3.2). Catalysed by beta-galactoside alpha-2,3-sialyltransferase (sialyltransferase 4A): ST3GAL1; beta-galactoside alpha-2,3-sialyltransferase (sialyltransferase 4B): ST3GAL2.
  GM1b <=> GD1c. CMP-N-acetylneuraminate + GM1b <=> CMP + GD1c (R05958). Catalysed by alpha-N-acetyl-neuraminate alpha-2,8-sialyltransferase (sialyltransferase 8E): ST8SIA5.
  Lactosylceramide <=> Lactosylceramide sulfate. 3'-Phosphoadenylyl sulfate + Lactosylceramide <=> Adenosine 3',5'-bisphosphate + Lactosylceramide sulfate (R12960, EC 2.8.2.11). Catalysed by galactosylceramide sulfotransferase: GAL3ST1.
  Lactosylceramide <=> Lactosylceramide sulfate. Lactosylceramide sulfate + H2O <=> Lactosylceramide + Sulfate (R12961, EC 3.1.6.8). Catalysed by arylsulfatase A: ARSA.
  Glutathione <=> Cys-Gly. Glutathione + H2O <=> Cys-Gly + L-Glutamate (R00494, EC 3.4.19.13). Catalysed by gamma-glutamyltranspeptidase / glutathione hydrolase: GGT7 (129214208); gamma-glutamyltranspeptidase / glutathione hydrolase / leukotriene-C4 hydrolase: GGT5 (129213765), GGT1 (129213888).
  Cys-Gly <=> Glycine + L-Cysteine. Cys-Gly + H2O <=> L-Cysteine + Glycine (R00899, EC 3.4.11.2). Catalysed by aminopeptidase N: ANPEP (129210564).
  Glutathione <=> (5-L-Glutamyl)-L-amino acid. Glutathione + L-Amino acid <=> Cys-Gly + (5-L-Glutamyl)-L-amino acid (R01262, EC 2.3.2.2). Catalysed by gamma-glutamyltranspeptidase / glutathione hydrolase: GGT7; gamma-glutamyltranspeptidase / glutathione hydrolase / leukotriene-C4 hydrolase: GGT5, GGT1.
  (5-L-Glutamyl)-L-amino acid <=> 5-Oxoproline. (5-L-Glutamyl)-L-amino acid <=> 5-Oxoproline + L-Amino acid (R03749, EC 4.3.2.9). Catalysed by gamma-glutamylcyclotransferase: GGCT.
  Glutathione <=> R-S-Glutathione. RX + Glutathione <=> Halide + R-S-Glutathione (R03522, EC 2.5.1.18). Catalysed by prostaglandin-H2 D-isomerase / glutathione transferase: HPGDS (129206408); glutathione S-transferase kappa 1: GSTK1 (129197836); glutathione transferase: LANCL1 (129208071).
  R-S-Glutathione <=> R-S-Cysteinylglycine. R-S-Glutathione + H2O <=> R-S-Cysteinylglycine + L-Glutamate (R03916, EC 2.3.2.2). Catalysed by gamma-glutamyltranspeptidase / glutathione hydrolase: GGT7; gamma-glutamyltranspeptidase / glutathione hydrolase / leukotriene-C4 hydrolase: GGT5, GGT1.
  R-S-Cysteinylglycine <=> S-Substituted L-cysteine. R-S-Cysteinylglycine + H2O <=> S-Substituted L-cysteine + Glycine (R04951, EC 3.4.11.2). Catalysed by aminopeptidase N: ANPEP.
  S-Substituted L-cysteine <=> S-Substituted N-acetyl-L-cysteine. Acetyl-CoA + S-Substituted L-cysteine <=> CoA + S-Substituted N-acetyl-L-cysteine (R04950, EC 2.3.1.80). Catalysed by N-acetyltransferase 8: 129206177.
  Glutathione disulfide <=> Glutathione. 2 Glutathione + NADP+ <=> Glutathione disulfide + NADPH + H+ (R00115, EC 1.8.1.7). Catalysed by glutathione reductase (NADPH): GSR (129206400).
  Glutathione <=> 5-Oxoproline + Cys-Gly. Glutathione <=> Cys-Gly + 5-Oxoproline (R11861, EC 4.3.2.7). Catalysed by glutathione-specific gamma-glutamylcyclotransferase: CHAC2 (129204435), CHAC1 (129207679).
  Glutathione disulfide <=> Glutathione. Hydrogen peroxide + 2 Glutathione <=> Glutathione disulfide + 2 H2O (R00274, EC 1.11.1.9). Catalysed by glutathione peroxidase: GPX8 (129199411), GPX7 (129209490), GPX1 (129211207), GPX3 (129212648).
  Glutathione disulfide <=> Glutathione. Insulin + 2 Glutathione <=> Reduced insulin + Glutathione disulfide (R02824, EC 1.8.4.2). Catalysed by protein-disulfide reductase (glutathione): TXNDC12 (129209159).
  Glutathione disulfide <=> Glutathione. Protein dithiol + Glutathione disulfide <=> Protein disulfide + 2 Glutathione (R03915, EC 1.8.4.2). Catalysed by protein-disulfide reductase (glutathione): TXNDC12.
  Glutathione disulfide <=> Glutathione. 2 Glutathione + ROOH <=> Glutathione disulfide + H2O + ROH (R12578, EC 1.11.1.27). Catalysed by peroxiredoxin 6: PRDX6.
